Histidine metabolism - Campylobacter coli CVM N29710
KEGG pathway ccc00340
Organism: Campylobacter coli CVM N29710 (Prokaryotes > Bacteria > Campylobacterota > Campylobacter)
The steps and any description are KEGG's general ones. This genome's genes are matched to them by orthology.
Class: Metabolism > Amino acid metabolism

[Histidine biosynthesis, PRPP => histidine (module M00026, complete in this genome)]
1. 5-Phospho-alpha-D-ribose 1-diphosphate <=> 1-(5-Phospho-D-ribosyl)-ATP. 1-(5-Phospho-D-ribosyl)-ATP + Diphosphate <=> ATP + 5-Phospho-alpha-D-ribose 1-diphosphate (R01071, EC 2.4.2.17). Catalysed by ATP phosphoribosyltransferase: hisG (G157_00855).
2. 1-(5-Phospho-D-ribosyl)-ATP => Phosphoribosyl-AMP. 1-(5-Phospho-D-ribosyl)-ATP + H2O <=> Phosphoribosyl-AMP + Diphosphate (R04035, EC 3.6.1.31). Catalysed by phosphoribosyl-AMP cyclohydrolase / phosphoribosyl-ATP pyrophosphohydrolase: G157_00820.
3. Phosphoribosyl-AMP => 5-(5-Phospho-D-ribosylaminoformimino)-1-(5-phosphoribosyl)-imidazole-4-carboxamide. Phosphoribosyl-AMP + H2O <=> 5-(5-Phospho-D-ribosylaminoformimino)-1-(5-phosphoribosyl)-imidazole-4-carboxamide (R04037, EC 3.5.4.19). Catalysed by phosphoribosyl-AMP cyclohydrolase / phosphoribosyl-ATP pyrophosphohydrolase: G157_00820.
4. 5-(5-Phospho-D-ribosylaminoformimino)-1-(5-phosphoribosyl)-imidazole-4-carboxamide <=> N-(5'-Phospho-D-1'-ribulosylformimino)-5-amino-1-(5''-phospho-D-ribosyl)-4-imidazolecarboxamide (R04640, EC 5.3.1.16). Catalysed by phosphoribosylformimino-5-aminoimidazole carboxamide ribotide isomerase: G157_00835.
5. N-(5'-Phospho-D-1'-ribulosylformimino)-5-amino-1-(5''-phospho-D-ribosyl)-4-imidazolecarboxamide => D-erythro-1-(Imidazol-4-yl)glycerol 3-phosphate. N-(5'-Phospho-D-1'-ribulosylformimino)-5-amino-1-(5''-phospho-D-ribosyl)-4-imidazolecarboxamide + L-Glutamine <=> D-erythro-1-(Imidazol-4-yl)glycerol 3-phosphate + 1-(5'-Phosphoribosyl)-5-amino-4-imidazolecarboxamide + L-Glutamate (R04558, EC 4.3.2.10). Catalysed by imidazole glycerol-phosphate synthase subunit HisF: G157_00825, G157_02235; imidazole glycerol-phosphate synthase subunit HisH: hisH (G157_00840), hisH (G157_02230).
6. D-erythro-1-(Imidazol-4-yl)glycerol 3-phosphate => 3-(Imidazol-4-yl)-2-oxopropyl phosphate. D-erythro-1-(Imidazol-4-yl)glycerol 3-phosphate <=> 3-(Imidazol-4-yl)-2-oxopropyl phosphate + H2O (R03457, EC 4.2.1.19). Catalysed by imidazoleglycerol-phosphate dehydratase / histidinol-phosphatase: G157_00845.
7. 3-(Imidazol-4-yl)-2-oxopropyl phosphate <=> L-Histidinol phosphate. L-Histidinol phosphate + 2-Oxoglutarate <=> 3-(Imidazol-4-yl)-2-oxopropyl phosphate + L-Glutamate (R03243, EC 2.6.1.9). Catalysed by histidinol-phosphate aminotransferase: G157_07065.
8. L-Histidinol phosphate => L-Histidinol. L-Histidinol phosphate + H2O <=> L-Histidinol + Orthophosphate (R03013, EC 3.1.3.15). Catalysed by imidazoleglycerol-phosphate dehydratase / histidinol-phosphatase: G157_00845.
9. L-Histidinol => L-Histidinal. L-Histidinol + NAD+ <=> L-Histidinal + NADH + H+ (R03012, EC 1.1.1.23). Catalysed by histidinol dehydrogenase: hisD (G157_00850).
10. L-Histidinal => L-Histidine. L-Histidinal + H2O + NAD+ <=> L-Histidine + NADH + H+ (R01163, EC 1.1.1.23). Catalysed by histidinol dehydrogenase: hisD.

[Modules complete in this genome]
Histidine biosynthesis, PRPP => histidine (M00026)
